molybdenum cofactor biosynthesis in Neobacillus drentensis
Subsystem of 220684.0 (lanl/friendlyNets), a genome-scale metabolic model of Neobacillus drentensis. It holds 7 reactions and 10 genes.
The model file names no subsystems; reactions are grouped by the subsystem or pathway that their identifiers have in BiGG, VMH, KEGG or MetaCyc, so a group may be only a fragment of its pathway.

- Molybdate [extracellular space] + H2O [cytosol] + ATP [cytosol] → Molybdate [cytosol] + ADP [cytosol] + Phosphate [cytosol] + H+ [cytosol]. ATP phosphohydrolase (molybdate-importing) (EC 3.6.3.29, 3.A.1.8.-), encoded by ULT58980.1.
- 5'-O-{[({[(5aR,8R,9aR)-2-amino-4-oxo-6-sulfanyl-7-sulfido-3,5,5a,8,9a,10-hexahydro-4H-pyrano[3,2-g]pteridin-8-yl]methoxy}phosphinato)oxy]phosphinato}adenosine + H+ + Molybdate → Mo-molybdopterin + H2O + AMP in the cytosol. adenylyl-molybdopterin:molybdate molybdate transferase (AMP-forming) (EC 2.10.1.1), encoded by ULT56957.1 or ULT56315.1 or ULT58128.1 or ULT56956.1.
- Carboxyadenylated-MPT-synthases + PPi → MPT-Synthases + ATP in the cytosol. adenylyltransferase and sulfurtransferase MOCS3 (EC 2.7.7.80), encoded by ULT56953.1 or ULT58109.1.
- Molybdopterin + 2 MPT-Synthases → H2O + 8-amino-2,12,12-trihydroxy-4,4a,5a,6,9,10,11,11a,12,12a-decahydro-[1,3,2]dioxaphosphinino[4',5':5,6]pyrano[3,2-g]pteridine 2-oxide + 2 Thiocarboxylated-MPT-synthases in the cytosol. thiocarboxylated molybdopterin synthase:cyclic pyranopterin monophosphate sulfurtransferase (EC 2.8.1.12), encoded by ULT56955.1.
- 8-amino-2,12,12-trihydroxy-4,4a,5a,6,9,10,11,11a,12,12a-decahydro-[1,3,2]dioxaphosphinino[4',5':5,6]pyrano[3,2-g]pteridine 2-oxide + 2 Thiocarboxylated-MPT-synthases + H2O ⇌ Molybdopterin + 2 C-terminal Gly-Gly residue + 4 H+ in the cytosol. rxn41896_c0 (EC 2.8.1.12), encoded by ULT56955.1.
- H2O + (8S)-3',8-cyclo-7,8-dihydroguanosine 5'-triphosphate ⇌ PPi + 8-amino-2,12,12-trihydroxy-4,4a,5a,6,9,10,11,11a,12,12a-decahydro-[1,3,2]dioxaphosphinino[4',5':5,6]pyrano[3,2-g]pteridine 2-oxide in the cytosol. rxn45996_c0 (EC 4.6.1.17), encoded by ULT57300.1.
- A(H2) + S-Adenosyl-L-methionine + GTP ⇌ 5'-Deoxyadenosine + an oxidized electron carrier + (8S)-3',8-cyclo-7,8-dihydroguanosine 5'-triphosphate + L-Methionine + H+ in the cytosol. rxn45425_c0 (EC 4.1.99.22), encoded by ULT58126.1.

Genes: ULT58980.1, ULT56955.1, ULT56953.1, ULT58109.1, ULT58126.1, ULT57300.1, ULT56957.1, ULT56315.1, ULT58128.1, ULT56956.1